# One carbon pool by folate - Corynebacterium urealyticum DSM 7109
KEGG pathway cur00670
Organism: Corynebacterium urealyticum DSM 7109 (Prokaryotes > Bacteria > Actinomycetota > Corynebacterium)
Genes are placed on KEGG's reference pathway by orthology. The organism may not use every step.
Class: Metabolism > Metabolism of cofactors and vitamins

[C1-unit interconversion, prokaryotes (module M00140, complete in this genome)]
1. Tetrahydrofolate <=> 5,10-Methylenetetrahydrofolate. 5,10-Methylenetetrahydrofolate + Glycine + H2O <=> Tetrahydrofolate + L-Serine (R00945, EC 2.1.2.1). Catalysed by glycine hydroxymethyltransferase: cu0604.
2. 5,10-Methylenetetrahydrofolate <=> 5,10-Methenyltetrahydrofolate. 5,10-Methylenetetrahydrofolate + NADP+ <=> 5,10-Methenyltetrahydrofolate + NADPH (R01220, EC 1.5.1.5). Catalysed by methylenetetrahydrofolate dehydrogenase (NADP+) / methenyltetrahydrofolate cyclohydrolase: folD (cu0420).
3. 5,10-Methenyltetrahydrofolate <=> 10-Formyltetrahydrofolate. 5,10-Methenyltetrahydrofolate + H2O <=> 10-Formyltetrahydrofolate + H+ (R01655, EC 3.5.4.9). Catalysed by methylenetetrahydrofolate dehydrogenase (NADP+) / methenyltetrahydrofolate cyclohydrolase: folD.
4. 10-Formyltetrahydrofolate <=> Tetrahydrofolate. Tetrahydrofolate + Formate + ATP <=> ADP + Orthophosphate + 10-Formyltetrahydrofolate (R00943, EC 6.3.4.3). Catalysed by formate--tetrahydrofolate ligase: cu1085.

[Betaine biosynthesis, choline => betaine (module M00555, complete in this genome)]
1. Choline => Betaine aldehyde. Choline + Acceptor <=> Betaine aldehyde + Reduced acceptor (R01025, EC 1.1.99.1). Catalysed by choline dehydrogenase: cu0804.
2. Betaine aldehyde => Betaine. Betaine aldehyde + NAD+ + H2O <=> Betaine + NADH + 2 H+ (R02565, EC 1.2.1.8). Catalysed by betaine-aldehyde dehydrogenase: cu0806. Alternatively: Betaine aldehyde + NADP+ + H2O <=> Betaine + NADPH + 2 H+ (R02566, EC 1.2.1.8). Catalysed by betaine-aldehyde dehydrogenase: cu0806.

[Methionine degradation (module M00035, partly present)]
1. L-Methionine => S-Adenosyl-L-methionine. Orthophosphate + Diphosphate + S-Adenosyl-L-methionine <=> ATP + L-Methionine + H2O (R00177, EC 2.5.1.6). Catalysed by S-adenosylmethionine synthetase: cu0975.
2. S-Adenosyl-L-methionine => S-Adenosyl-L-homocysteine. Reaction R04858. No gene is listed for this step.
3. S-Adenosyl-L-homocysteine => L-Homocysteine. S-Adenosyl-L-homocysteine + H2O <=> Adenosine + L-Homocysteine (R00192, EC 3.13.2.1). Catalysed by adenosylhomocysteinase: cu0478.
4. L-Serine + L-Homocysteine => L-Cystathionine. Reaction R01290. No gene is listed for this step.

[Further reactions]
* Tetrahydrofolate <=> 5,10-Methylenetetrahydrofolate. [Protein]-S8-aminomethyldihydrolipoyllysine + Tetrahydrofolate <=> Dihydrolipoylprotein + 5,10-Methylenetetrahydrofolate + Ammonia (R04125, EC 2.1.2.10). Catalysed by glycine cleavage system T protein (aminomethyltransferase): cu1793.
* 5,10-Methylenetetrahydrofolate <=> Dihydrofolate. dUMP + 5,10-Methylenetetrahydrofolate <=> Dihydrofolate + dTMP (R02101, EC 2.1.1.45). Catalysed by thymidylate synthase: cu1520.
* Dihydrofolate <=> Tetrahydrofolate. Tetrahydrofolate + NAD+ <=> Dihydrofolate + NADH + H+ (R00936, EC 1.5.1.3). Catalysed by dihydrofolate reductase: cu1521.
* Dihydrofolate <=> Tetrahydrofolate. Tetrahydrofolate + NADP+ <=> Dihydrofolate + NADPH + H+ (R00939, EC 1.5.1.3). Catalysed by dihydrofolate reductase: cu1521.
* 5,10-Methylenetetrahydrofolate <=> Tetrahydrofolate. 5,10-Methylenetetrahydrofolate + dUMP + NADPH + H+ <=> Tetrahydrofolate + dTMP + NADP+ (R06613, EC 2.1.1.148). Catalysed by thymidylate synthase (FAD): cu0861.
* 5,10-Methylenetetrahydrofolate => 5-Methyltetrahydrofolate. 5-Methyltetrahydrofolate + NAD+ <=> 5,10-Methylenetetrahydrofolate + NADH + H+ (R07168, EC 1.5.1.54). Catalysed by methylenetetrahydrofolate reductase (NADH): cu1218.
* 5,10-Methenyltetrahydrofolate => Folinic acid. Folinic acid <=> 5,10-Methenyltetrahydrofolate + H2O (R02300, EC 2.1.2.10). Catalysed by glycine cleavage system T protein (aminomethyltransferase): cu1793.
* Folinic acid => 5,10-Methenyltetrahydrofolate. ATP + Folinic acid + H+ <=> ADP + Orthophosphate + 5,10-Methenyltetrahydrofolate (R02301, EC 6.3.3.2). Catalysed by 5-formyltetrahydrofolate cyclo-ligase: cu0550.
* 5,10-Methenyltetrahydrofolate => Tetrahydrofolate. 5'-Phosphoribosylglycinamide + 5,10-Methenyltetrahydrofolate + H2O <=> 5'-Phosphoribosyl-N-formylglycinamide + Tetrahydrofolate (R04326, EC 2.1.2.2). Catalysed by phosphoribosylglycinamide formyltransferase 1: cu0533.
* 10-Formyltetrahydrofolate <=> Tetrahydrofolate. 10-Formyltetrahydrofolate + 5'-Phosphoribosylglycinamide <=> Tetrahydrofolate + 5'-Phosphoribosyl-N-formylglycinamide (R04325, EC 2.1.2.2). Catalysed by phosphoribosylglycinamide formyltransferase 1: cu0533.
* 10-Formyltetrahydrofolate <=> Tetrahydrofolate. 10-Formyltetrahydrofolate + 1-(5'-Phosphoribosyl)-5-amino-4-imidazolecarboxamide <=> Tetrahydrofolate + 1-(5'-Phosphoribosyl)-5-formamido-4-imidazolecarboxamide (R04560, EC 2.1.2.3). Catalysed by phosphoribosylaminoimidazolecarboxamide formyltransferase / IMP cyclohydrolase: cu0534.
* Folate => Tetrahydrofolate. Tetrahydrofolate + 2 NAD+ <=> Folate + 2 NADH + 2 H+ (R00937, EC 1.5.1.3). Catalysed by dihydrofolate reductase: cu1521.
* Folate => Tetrahydrofolate. Tetrahydrofolate + 2 NADP+ <=> Folate + 2 NADPH + 2 H+ (R00940, EC 1.5.1.3). Catalysed by dihydrofolate reductase: cu1521.
* Folate <=> Dihydrofolate. Dihydrofolate + NAD+ <=> Folate + NADH + H+ (R02235, EC 1.5.1.3). Catalysed by dihydrofolate reductase: cu1521.
* Folate <=> Dihydrofolate. Dihydrofolate + NADP+ <=> Folate + NADPH + H+ (R02236, EC 1.5.1.3). Catalysed by dihydrofolate reductase: cu1521.

[Other genes on the map]
* cu1794: glycine cleavage system P protein [K00281; EC 1.4.4.2]
* cu1841: dihydrolipoamide dehydrogenase [K00382; EC 1.8.1.4]
* cu1792: glycine cleavage system H protein [K02437]

[Modules complete in this genome]
* Tetrahydrofolate biosynthesis, GTP => THF (M00126)
* C1-unit interconversion, prokaryotes (M00140)
* Betaine biosynthesis, choline => betaine (M00555)
* Glycine cleavage system (M00621)
